One subsystem of Model Exported from COBRA Toolbox (emilpaulitz/PCM), a genome-scale metabolic model of an organism or community that the file does not name: 35 reactions and 27 genes.

- Adenosine 5-triphosphate + Aspartate → Adenosine 5-diphosphate + Aspartyl-4-phosphate in the chloroplast. ATP:L-aspartate 4-phosphotransferase (EC 2.7.2.4), encoded by ATBay_0_1G38120 or ATBay_0_3G11100 or ATBay_0_4G26840 or ATBay_0_5G21080.
- Adenosine 5-triphosphate + H+, proton + N-Acetyl-L-glutamate ⇌ Adenosine 5-diphosphate + N-Acetyl-L-glutamate 5-phosphate in the chloroplast. ATP:N-acetyl-L-glutamate 5-phosphotransferase (EC 2.7.2.8), encoded by ATBay_0_3G53220.
- Nicotinamide adenine dinucleotide phosphate + Orthophosphate + H+, proton + N-Acetyl-L-glutamate 5-semialdehyde ⇌ Nicotinamide adenine dinucleotide phosphate - reduced + N-Acetyl-L-glutamate 5-phosphate in the chloroplast. N-acetyl-L-glutamate-5-semialdehyde:NADP+ 5-oxidoreductase (phosphrylating) (EC 1.2.1.38), encoded by ATBay_0_2G19910.
- Nicotinamide adenine dinucleotide phosphate + Orthophosphate + Aspartate 4-semialdehyde ⇌ Nicotinamide adenine dinucleotide phosphate - reduced + H+, proton + Aspartyl-4-phosphate in the chloroplast. L-Aspartate-4-semialdehyde:NADP+ oxidoreductase (phosphorylating) (EC 1.2.1.11), no gene assigned.
- alpha-Ketoglutarate, 2-Oxoglutarate + H+, proton + L-Isoleucine ⇌ Glutamate + (S)-3-Methyl-2-oxopentanoic acid in the chloroplast. L-Isoleucine:2-oxoglutarate aminotransferase (EC 2.6.1.42), encoded by ATBay_0_3G45600.
- alpha-Ketoglutarate, 2-Oxoglutarate + Aspartate ⇌ Glutamate + Oxaloacetate in the chloroplast. L-Aspartate:2-oxoglutarate aminotransferase (EC 2.6.1.1), encoded by ATBay_0_2G22120 or ATBay_0_4G38970.
- alpha-Ketoglutarate, 2-Oxoglutarate + Phenylalanine ⇌ Glutamate + Phenylpyruvate in the chloroplast. L-Phenylalanine:2-oxoglutarate aminotransferase (EC 2.6.1.1, 2.6.1.9), encoded by ATBay_0_2G22120 or ATBay_0_4G38970.
- alpha-Ketoglutarate, 2-Oxoglutarate + L-Leucine ⇌ Glutamate + 4-Methyl-2-oxopentanoate in the chloroplast. L-Leucine:2-oxoglutarate aminotransferase (EC 2.6.1.42), encoded by ATBay_0_3G45600.
- alpha-Ketoglutarate, 2-Oxoglutarate + L-Valine ⇌ Glutamate + 3-Methyl-2-oxobutanoate in the chloroplast. L-Valine:2-oxoglutarate aminotransferase (EC 2.6.1.42), encoded by ATBay_0_3G45600.
- alpha-Ketoglutarate, 2-Oxoglutarate + H+, proton + N-Acetylornithine ⇌ Glutamate + N-Acetyl-L-glutamate 5-semialdehyde in the chloroplast. N2-Acetyl-L-ornithine:2-oxoglutarate aminotransferase (EC 2.6.1.11), encoded by ATBay_0_1G72900.
- [FA0705] CoA 2:0 [Acetyl coenzyme A] + Glutamate + H+, proton ⇌ Coenzyme A + N-Acetyl-L-glutamate in the chloroplast. acetyl-CoA:L-glutamate N-acetyltransferase (EC 2.3.1.1), encoded by At2g22910 or At2g37500 or At4g37670.
- H2O, water + [FA0705] CoA 2:0 [Acetyl coenzyme A] + 3-Methyl-2-oxobutanoate → Coenzyme A + H+, proton + alpha-Isopropylmalate in the chloroplast. acetyl-CoA:3-methyl-2-oxobutanoate C-acetyltransferase (thioester-hydrolysing, carboxymethyl-forming); (EC 2.3.3.13), encoded by ATBay_0_1G27320 or ATBay_0_1G66690 or ATBay_0_5G29720 or ATBay_0_5G29730.
- 2 H+, proton + alpha-Isopropylmalate ⇌ H2O, water + 2-Isopropylmaleate in the chloroplast. 2-Isopropylmalate hydro-lyase (EC 4.2.1.33), encoded by ATBay_0_2G42440 and ATBay_0_4G20380.
- H2O, water + [FA0705] CoA 2:0 [Acetyl coenzyme A] + Oxaloacetate → Coenzyme A + H+, proton + Citrate in the chloroplast. acetyl-CoA:oxaloacetate C-acetyltransferase (thioester-hydrolysing) (EC 2.3.3.1, 2.3.3.3, 2.3.3.5, 2.3.3.16), no gene assigned.
- 2 H+, proton + (2R,3S)-3-Isopropylmalate ⇌ H2O, water + 2-Isopropylmaleate in the chloroplast. 3-Isopropylmalate hydro-lyase (EC 4.2.1.33), encoded by ATBay_0_2G42440 and ATBay_0_4G20380.
- Citrate ⇌ H2O, water + cis-Aconitate in the chloroplast. citrate hydro-lyase (cis-aconitate-forming) (EC 4.2.1.3), encoded by ATBay_0_2G13600.
- Isocitrate ⇌ H2O, water + cis-Aconitate in the chloroplast. isocitrate hydro-lyase (cis-aconitate-forming) (EC 4.2.1.3), encoded by ATBay_0_2G13600.
- (R)-2,3-dihydroxy-3-methylbutanoate ⇌ H2O, water + 3-Methyl-2-oxobutanoate in the chloroplast. (R)-2,3-Dihydroxy-3-methylbutanoate hydro-lyase (EC 4.2.1.9), encoded by ATBay_0_3G33210.
- H2O, water + 2-Methylmaleate → D-erythro-3-Methylmalate in the chloroplast. 2-methylmaleate hydratase; (EC 4.2.1.35), no gene assigned. Evidence and GPR from Uniprot or BRENDA
- Nicotinamide adenine dinucleotide - reduced + CO2, carbon dioxide + 2 H+, proton + 2-Oxobutanoate ⇌ Nicotinamide adenine dinucleotide + D-erythro-3-Methylmalate in the chloroplast. (2R,3S)-3-methylmalate:NAD+ oxidoreductase (EC 1.1.1.85), encoded by At1g31180 or At1g80560 or At5g14200.
- H2O, water + Pyruvate + [FA0705] CoA 2:0 [Acetyl coenzyme A] + H+, proton → Coenzyme A + (R)-2-Methylmalate in the chloroplast. rxn05109 (EC 2.3.3.21), no gene assigned. Evidence and GPR from Uniprot or BRENDA
- (R)-2-Methylmalate → H2O, water + 2-Methylmaleate in the chloroplast. (R)-2-methylmalate hydro-lyase (2-methylmaleate-forming) (EC 4.2.1.35), no gene assigned. Evidence and GPR from Uniprot or BRENDA
- H2O, water + N-Acetylornithine → Acetate + L-Ornithine + H+, proton in the chloroplast. N2-acetyl-L-ornithine amidohydrolase (EC 3.5.1.14, 3.5.1.16), no gene assigned. Evidence and GPR from Uniprot or BRENDA
- Nicotinamide adenine dinucleotide + H+, proton + (2R,3S)-3-Isopropylmalate → Nicotinamide adenine dinucleotide - reduced + (2S)-2-Isopropyl-3-oxosuccinate in the chloroplast. (2R,3S)-3-isopropylmalate:NAD+ oxidoreductase (EC 1.1.1.85), encoded by ATBay_0_1G72860.
- (2S)-2-Isopropyl-3-oxosuccinate → CO2, carbon dioxide + H+, proton + 4-Methyl-2-oxopentanoate in the chloroplast. 2-Oxo-4-methyl-3-carboxypentanoate decarboxylation (EC 1.1.1.85), encoded by ATBay_0_1G72860.
- Nicotinamide adenine dinucleotide phosphate + (R)-2,3-dihydroxy-3-methylbutanoate ⇌ Nicotinamide adenine dinucleotide phosphate - reduced + H+, proton + 3-Hydroxy-3-methyl-2-oxobutanoic acid in the chloroplast. (R)-2,3-Dihydroxy-3-methylbutanoate:NADP+ oxidoreductase (isomerizing) (EC 1.1.1.86), encoded by ATBay_0_3G54170.
- Nicotinamide adenine dinucleotide phosphate + (R)-2,3-Dihydroxy-3-methylpentanoate ⇌ Nicotinamide adenine dinucleotide phosphate - reduced + H+, proton + (R)-3-Hydroxy-3-methyl-2-oxopentanoate in the chloroplast. (R)-2,3-Dihydroxy-3-methylpentanoate:NADP+ oxidoreductase (isomerizing) (EC 1.1.1.86), encoded by ATBay_0_3G54170.
- Pyruvate + 2 H+, proton + 2-Oxobutanoate → CO2, carbon dioxide + (S)-2-Aceto-2-hydroxybutanoate in the chloroplast. pyruvate:2-oxobutanoate acetaldehydetransferase (decarboxylating) (EC 2.2.1.6), encoded by ATBay_0_3G44550.
- (S)-2-Aceto-2-hydroxybutanoate ⇌ (R)-3-Hydroxy-3-methyl-2-oxopentanoate in the chloroplast. (S)-2-Aceto-2-hydroxybutanoate:NADP+ oxidoreductase (isomerizing) (EC 1.1.1.86), encoded by ATBay_0_3G54170.
- Nicotinamide adenine dinucleotide phosphate + Isocitrate ⇌ Nicotinamide adenine dinucleotide phosphate - reduced + CO2, carbon dioxide + alpha-Ketoglutarate, 2-Oxoglutarate in the chloroplast. Isocitrate:NADP+ oxidoreductase (decarboxylating) (EC 1.1.1.42), no gene assigned.
- Nicotinamide adenine dinucleotide + Coenzyme A + alpha-Ketoglutarate, 2-Oxoglutarate → Nicotinamide adenine dinucleotide - reduced + CO2, carbon dioxide + Succinyl-CoA in the chloroplast. 2-oxoglutarate:NAD+ 2-oxidoreductase (CoA-succinylating); (EC 1.2.1.105), no gene assigned. Evidence and GPR from Uniprot or BRENDA
- Citrate ⇌ Isocitrate in the chloroplast. citrate hydroxymutase (EC 4.2.1.3), encoded by ATBay_0_2G13600.
- (2R,3S)-3-Isopropylmalate ⇌ alpha-Isopropylmalate in the chloroplast. (2R,3S)-3-isopropylmalate hydro-lyase (2-isopropylmaleate-forming) (EC 4.2.1.33), encoded by ATBay_0_2G42440 and ATBay_0_4G20380.
- (R)-2,3-Dihydroxy-3-methylpentanoate → H2O, water + (S)-3-Methyl-2-oxopentanoic acid in the chloroplast. (R)-2,3-Dihydroxy-3-methylpentanoate hydro-lyase (EC 4.2.1.9), encoded by ATBay_0_3G33210.
- Nicotinamide adenine dinucleotide + (2R,3S)-3-Isopropylmalate → Nicotinamide adenine dinucleotide - reduced + CO2, carbon dioxide + 4-Methyl-2-oxopentanoate in the chloroplast. (2R,3S)-3-isopropylmalate:NAD+ oxidoreductase (EC 1.1.1.85), encoded by ATBay_0_1G72860.

Genes: ATBay_0_2G22120, ATBay_0_4G38970, ATBay_0_1G38120, ATBay_0_3G11100, ATBay_0_4G26840, ATBay_0_5G21080, ATBay_0_3G45600, ATBay_0_1G27320, ATBay_0_1G66690, ATBay_0_5G29720, ATBay_0_5G29730, ATBay_0_2G13600, ATBay_0_1G72860, ATBay_0_1G72900, ATBay_0_3G53220, ATBay_0_2G19910, ATBay_0_2G42440, ATBay_0_4G20380, ATBay_0_3G54170, ATBay_0_3G33210, ATBay_0_3G44550, At2g22910, At2g37500, At4g37670, At1g31180, At1g80560, At5g14200

Subsystem: 2-Oxocarboxylic acid metabolism